Carotenoid biosynthesis in Terriglobus roseus (strain DSM 18391 / NRRL B-41598 / KBS 63)
Subsystem of Path2Models BMID000000142588, a genome-scale metabolic model of Terriglobus roseus (strain DSM 18391 / NRRL B-41598 / KBS 63). It holds 7 reactions and 2 genes.
The model assigns no subsystems; reactions are grouped by the KEGG pathway of their KEGG reaction, so a group may be only a fragment of its pathway. Arrows are two-way because the pipeline did not curate directions.

reaction | equation | compartment | EC | gene rule | PMID
MNXR57020_i: Geranylgeranyl-diphosphate:geranylgeranyl-diphosphate geranylgeranyltransferase | 2 Geranylgeranyl diphosphate <-> diphosphate(3-) + (1R,2R,3R)-prephytoene diphosphate | intracellular | 2.5.1.32, 2.5.1.99 | Terro_1868 | -
MNXR15602_i: prephytoene diphosphate:geranylgeranyl-diphosphate geranylgeranyltransferase | diphosphate(3-) + 15-cis-phytoene <-> (1R,2R,3R)-prephytoene diphosphate | intracellular | 2.5.1.32 | Terro_1868 | -
MNXR8603_i: prephytoene diphosphate:geranylgeranyl-diphosphate geranylgeranyltransferase | diphosphate(3-) + all-trans-phytoene <-> (1R,2R,3R)-prephytoene diphosphate | intracellular | 2.5.1.32, 2.5.1.99 | Terro_1868 | -
MNXR61213_i: 15-cis-phytoene:acceptor oxidoreductase | 15-cis-phytoene + an oxidized electron acceptor <-> all-trans-phytofluene + AH2 | intracellular | 1.3.99.-, 1.3.99.28, 1.3.99.29, 1.3.99.30, 1.3.99.31 | Terro_0347 | -
MNXR59715_i: 15-cis-phytoene:acceptor oxidoreductase | all-trans-zeta-carotene + AH2 <-> all-trans-phytofluene + an oxidized electron acceptor | intracellular | 1.3.5.5, 1.3.99.-, 1.3.99.28, 1.3.99.29, 1.3.99.30, 1.3.99.31 | Terro_0347 | -
MNXR59719_i: Neurosporene, hydrogen-donor:oxygen oxidoreductase | 2 H2O + lycopene + an oxidized electron acceptor <-> AH2 + dioxygen + neurosporene | intracellular | 1.3.5.6, 1.3.99.26, 1.3.99.30, 1.3.99.31 | Terro_0347 | -
MNXR59717_i: zeta-Carotene, hydrogen-donor:oxygen oxidoreductase | 2 H2O + an oxidized electron acceptor + neurosporene <-> all-trans-zeta-carotene + AH2 + dioxygen | intracellular | 1.3.5.6, 1.3.99.26, 1.3.99.28, 1.3.99.30, 1.3.99.31 | Terro_0347 | -

Genes: Terro_1868, Terro_0347